Pyruvate metabolism in Homo sapiens
Subsystem of blankName (saracardoso/Metabolic_Models), a genome-scale metabolic model of Homo sapiens. It holds 33 reactions and 47 genes.

1. MAR01568, EC 1.2.1.4, 1.2.1.5
   acetaldehyde + H2O + NAD+ → acetate + 2 H+ + NADH  (cytosol)
   Genes: ALDH3B1 or ALDH3A1 or ALDH3B2 or ALDH1A3
   Evidence: PMID 11790142, 2060039, 2549038, 4387261, 8155713, 8328987
   Rhea 25295, 25294; KEGG R00710; MetaNetX MNXR95749 Closed in the default model.

2. MAR04087, EC 1.1.1.38, 1.1.1.39
   malate + NAD+ → CO2 + NADH + pyruvate  (mitochondria)
   Genes: ME2 or ME3
   Evidence: PMID 15989682, 16171388, 4407365, 4778267, 7757881, 8106447
   KEGG R00214; MetaNetX MNXR101446 Closed in the default model.

3. MAR04143, EC 6.4.1.1
   ATP + HCO3- + pyruvate → ADP + H+ + OAA + Pi  (mitochondria)
   Genes: PC
   Evidence: PMID 12437512, 7918683
   Rhea 20845, 20844; KEGG R00344; MetaNetX MNXR102391 Closed in the default model.

4. MAR04103, EC 4.1.1.32
   GTP + OAA → CO2 + GDP + PEP  (mitochondria)
   Genes: PCK2
   Evidence: PMID 11851336, 14505680, 728402, 8325643, 8645161
   Rhea 10389, 10388; KEGG R00431; MetaNetX MNXR102487 Closed in the default model.

5. MAR04280, EC 1.1.1.27
   H+ + NADH + pyruvate ⇌ L-lactate + NAD+  (mitochondria)
   Genes: LDHB or LDHA or UEVLD or LDHC or LDHAL6A or LDHAL6B
   Evidence: PMID 12042361, 17045662, 7449128, 9927705, 18253497
   KEGG R00703; MetaNetX MNXR101040

6. MAR04089, EC 1.1.1.38, 1.1.1.40
   malate + NADP+ → CO2 + NADPH + pyruvate  (cytosol)
   Genes: RWDD2A or ME1
   Evidence: PMID 15989682, 16171388, 1935931, 4407365, 4778267, 7757881, 8106447
   KEGG R00216; MetaNetX MNXR101443 Closed in the default model.

7. MAR08512, EC 1.1.2.4
   D-lactate + NAD+ ⇌ H+ + NADH + pyruvate  (cytosol)
   Genes: LDHD
   KEGG R00704; MetaNetX MNXR101037

8. MAR04091, EC 1.1.1.38, 1.1.1.40
   malate + NADP+ → CO2 + NADPH + pyruvate  (mitochondria)
   Genes: ME2 or ME3
   Evidence: PMID 15989682, 16171388, 1935931, 4407365, 4778267, 7757881, 8106447
   KEGG R00216; MetaNetX MNXR101443 Closed in the default model.

9. MAR04093, EC 3.1.2.1
   acetyl-CoA + H2O → acetate + CoA + H+  (cytosol)
   Genes: ACOT12
   Evidence: PMID 11322891, 12545200, 16951743, 34392, 6151837, 7696329
   Rhea 20290, 20289; KEGG R00227; MetaNetX MNXR95363 Closed in the default model.

10. MAR04095, EC 3.1.2.1
   acetyl-CoA + H2O → acetate + CoA + H+  (mitochondria)
   Genes: ACOT12
   Evidence: PMID 11322891, 12545200, 16951743, 34392, 6151837, 7696329
   Rhea 20290, 20289; KEGG R00227; MetaNetX MNXR95363 Closed in the default model.

11. MAR04101, EC 4.1.1.32
   GTP + OAA → CO2 + GDP + PEP  (cytosol)
   Genes: PCK1
   Evidence: PMID 11851336, 14505680, 728402, 8325643, 8645161
   Rhea 10389, 10388; KEGG R00431; MetaNetX MNXR102487 Closed in the default model.

12. MAR04193, EC 2.7.1.40
   CDP + H+ + PEP → CTP + pyruvate  (cytosol)
   Genes: PKM or PKLR
   Evidence: PMID 1009117, 7154942
   Rhea 56954, 56952; KEGG R00572; MetaNetX MNXR103373

13. MAR08498
   acetone + H+ + NADPH + O2 → H2O + hydroxyacetone + NADP+  (cytosol)
   Genes: CYP2E1
   MetaNetX MNXR95423 Closed in the default model.

14. MAR08499
   H+ + hydroxyacetone + NADPH + O2 → 2 H2O + methylglyoxal + NADP+  (cytosol)
   Genes: CYP2E1
   MetaNetX MNXR95422 Closed in the default model.

15. MAR03853, EC 4.4.1.5
   GSH + methylglyoxal → (R)-S-lactoylglutathione  (cytosol)
   Genes: GLO1 or GLOD4
   Rhea 19071, 19069; KEGG R02530; MetaNetX MNXR100355

16. MAR03857, EC 3.1.2.6
   (R)-S-lactoylglutathione + H2O → D-lactate + GSH + H+  (cytosol)
   Genes: HAGH or HAGHL
   KEGG R01736; MetaNetX MNXR100353 Closed in the default model.

17. MAR03859, EC 1.1.2.4
   D-lactate [cytosol] + 2 ferricytochrome C [mitochondria] → 2 ferrocytochrome C [mitochondria] + 2 H+ [cytosol] + pyruvate [cytosol]
   Genes: LDHD or CYB5D1
   KEGG R00197; MetaNetX MNXR106428 Closed in the default model.

18. MAR08502, EC 1.1.1.1
   (R)-S-lactoylglutathione + H+ + NADH ⇌ D-lactaldehyde + GSH + NAD+  (cytosol)
   Genes: ADHFE1 or ADH6 or ADH1A or ADH7 or ADH1B or ADH5 or ADH4 or ADH1C
   KEGG R03082; MetaNetX MNXR101009

19. MAR08504, EC 1.2.1.3
   D-lactaldehyde + H2O + NAD+ → D-lactate + 2 H+ + NADH  (cytosol)
   Genes: ALDH3A2 or ALDH2 or ALDH1B1 or ALDH9A1 or ALDH7A1
   KEGG R01735; MetaNetX MNXR101019 Closed in the default model.

20. MAR08509, EC 1.1.1.21, 1.1.1.2
   D-lactaldehyde + H+ + NADPH → NADP+ + propane-1,2-diol  (cytosol)
   Genes: AKR7A2 or AKR1B1 or AKR1A1
   MetaNetX MNXR103108

21. MAR08507
   NAD+ + propane-1,2-diol → D-lactaldehyde + H+ + NADH  (cytosol)
   Genes: ADHFE1 or ADH6 or PTGR3 or ADH1A or ADH7 or ADH1B or ADH5 or ADH4 or ADH1C
   MetaNetX MNXR95713 Closed in the default model.

22. MAR08508
   NAD+ + propane-1,2-diol → H+ + lactaldehyde + NADH  (cytosol)
   Genes: ADHFE1 or ADH6 or PTGR3 or ADH1A or ADH7 or ADH1B or ADH5 or ADH4 or ADH1C
   MetaNetX MNXR95714 Closed in the default model.

23. MAR03855, EC 1.1.1.21
   H+ + lactaldehyde + NADPH → NADP+ + propane-1,2-diol  (cytosol)
   Genes: AKR1B1 or AKR1B10
   KEGG R02577; MetaNetX MNXR107414 Closed in the default model.

24. MAR08503, EC 1.2.1.4, 1.2.1.5
   H2O + lactaldehyde + NAD+ → 2 H+ + L-lactate + NADH  (cytosol)
   Genes: ALDH3B1 or ALDH3A2 or ALDH3A1 or ALDH3B2 or ALDH9A1 or ALDH7A1 or ALDH1A3
   MetaNetX MNXR101018 Closed in the default model.

25. MAR08514, EC 1.1.2.4
   2 ferricytochrome C [mitochondria] + L-lactate [cytosol] → 2 ferrocytochrome C [mitochondria] + 2 H+ [cytosol] + pyruvate [cytosol]
   Genes: LDHD or CYB5D1
   KEGG R00196 Closed in the default model.

26. MAR03854, EC 1.1.1.21
   H+ + methylglyoxal + NADH → lactaldehyde + NAD+  (cytosol)
   Genes: AKR1B1 or AKR1B10
   KEGG R02531; MetaNetX MNXR95715 Closed in the default model.

27. MAR08497, EC 1.1.1.21, 1.1.1.2
   H+ + methylglyoxal + NADPH → hydroxyacetone + NADP+  (cytosol)
   Genes: AKR7A2 or AKR1B1 or AKR1A1
   Rhea 27988, 27986; KEGG R02528; MetaNetX MNXR95788

28. MAR08500, EC 1.1.1.21, 1.1.1.2
   H+ + hydroxyacetone + NADPH → NADP+ + propane-1,2-diol  (cytosol)
   Genes: AKR7A2 or AKR1B1 or AKR1A1
   MetaNetX MNXR95789

29. MAR08501, EC 1.1.1.79, 1.1.1.81
   H+ + methylglyoxal + NADPH → D-lactaldehyde + NADP+  (cytosol)
   Genes: GRHPR
   MetaNetX MNXR101007

30. MAR08506, EC 1.2.1.3
   H2O + lactaldehyde + NAD+ → 2 H+ + L-lactate + NADH  (mitochondria)
   Genes: ALDH3A2 or ALDH2 or ALDH1B1 or ALDH9A1 or ALDH7A1
   MetaNetX MNXR101018 Closed in the default model.

31. MAR08511, EC 3.1.2.6
   (R)-S-lactoylglutathione + H2O → D-lactate + GSH + H+  (mitochondria)
   Genes: HAGH or HAGHL
   KEGG R01736; MetaNetX MNXR100353

32. MAR08516
   DHAP → methylglyoxal + Pi  (cytosol)
   Genes: AUH
   Rhea 17938, 17937; KEGG R01016; MetaNetX MNXR101551

33. MAR08517, EC 4.2.3.3
   GAP → methylglyoxal + Pi  (cytosol)
   KEGG R01016; MetaNetX MNXR101551, MNXR101552 Closed in the default model.